Organism: Bacteroides faecis MAJ27
Category: Metabolite Pathway / Metabolic
Propagated by homology from SMP0000841

Description:
Galactose can be synthesized through two pathways: melibiose degradation involving an alpha galactosidase and lactose degradation involving a beta galactosidase. Melibiose is first transported inside the cell through the melibiose:Li+/Na+/H+ symporter. Once inside the cell, melibiose is degraded through alpha galactosidase into an alpha-D-galactose and a beta-D-glucose. The beta-D-glucose is phosphorylated by a glucokinase to produce a beta-D-glucose-6-phosphate which can spontaneously be turned into a alpha D glucose 6 phosphate. This alpha D-glucose-6-phosphate is metabolized into a glucose -1-phosphate through a phosphoglucomutase-1. The glucose -1-phosphate is transformed into a uridine diphosphate glucose through UTP--glucose-1-phosphate uridylyltransferase. The product, uridine diphosphate glucose, can undergo a reversible reaction in which it can be turned into uridine diphosphategalactose through an UDP-glucose 4-epimerase. Galactose can also be produced by lactose degradation involving a lactose permease to uptake lactose from the environment and a beta-galactosidase to turn lactose into Beta-D-galactose. Beta-D-galactose can also be uptaken from the environment through a galactose proton symporter. Galactose is degraded through the following process: Beta-D-galactose is introduced into the cytoplasm through a galactose proton symporter, or it can be synthesized from an alpha lactose that is introduced into the cytoplasm through a lactose permease. Alpha lactose interacts with water through a beta-galactosidase resulting in a beta-D-glucose and beta-D-galactose. Beta-D-galactose is isomerized into D-galactose. D-Galactose undergoes phosphorylation through a galactokinase, hence producing galactose 1 phosphate. On the other side of the pathway, a gluose-1-phosphate (product of the interaction of alpha-D-glucose 6-phosphate with a phosphoglucomutase resulting in a alpha-D-glucose-1-phosphate, an isomer of Glucose 1-phosphate, or an isomer of Beta-D-glucose 1-phosphate) interacts with UTP and a hydrogen ion in order to produce a uridine diphosphate glucose. This is followed by the interaction of galactose-1-phosphate with an established amount of uridine diphosphate glucose through a galactose-1-phosphate uridylyltransferase, which in turn output a glucose-1-phosphate and a uridine diphosphate galactose. The glucose -1-phosphate is transformed into a uridine diphosphate glucose through UTP--glucose-1-phosphate uridylyltransferase. The product, uridine diphosphate glucose, can undergo a reversible reaction in which it can be turned into uridine diphosphategalactose through an UDP-glucose 4-epimerase, and so the cycle can keep going as long as more lactose or galactose is imported into the cell

Pathway: Galactose Metabolism (SMP0404601)